One subsystem of EMBL GEMs Erysipelatoclostridium ramosum DSM 1402, a genome-scale metabolic model of Erysipelatoclostridium ramosum DSM 1402: 19 reactions and 23 genes.
The model file names no subsystems; reactions are grouped by the subsystem or pathway that their identifiers have in BiGG, VMH, KEGG or MetaCyc, so a group may be only a fragment of its pathway.

1. 3-deoxy-D-arabino-heptulosonate 7-phosphate synthetase, EC 2.5.1.54
   D-Erythrose 4-phosphate + H2O + Phosphoenolpyruvate → 2-Dehydro-3-deoxy-D-arabino-heptonate 7-phosphate + Phosphate  (cytosol)
   Genes: aroF [WP_003537961_1]

2. 3-dehydroquinate synthase, EC 4.2.3.4
   2-Dehydro-3-deoxy-D-arabino-heptonate 7-phosphate → 3-Dehydroquinate + Phosphate  (cytosol)
   Genes: aroB [WP_003537962_1]

3. 3-dehydroquinate dehydratase, irreversible, EC 4.2.1.10
   3-Dehydroquinate → 3-Dehydroshikimate + H2O  (cytosol)
   Genes: aroD [WP_003537310_1] or eno [WP_003538158_1]

4. Shikimate dehydrogenase, EC 1.1.1.282
   3-Dehydroshikimate + H+ + Nicotinamide adenine dinucleotide phosphate - reduced ⇌ Nicotinamide adenine dinucleotide phosphate + Shikimate  (cytosol)
   Genes: WP_003536062.1

5. Shikimate kinase, EC 2.7.1.71
   ATP + Shikimate → ADP + H+ + Shikimate 5-phosphate  (cytosol)
   Genes: I6I62_RS06970 [WP_003537966_1]

6. 3-phosphoshikimate 1-carboxyvinyltransferase, EC 2.5.1.19
   Phosphoenolpyruvate + Shikimate 5-phosphate ⇌ 5-O-(1-Carboxyvinyl)-3-phosphoshikimate + Phosphate  (cytosol)
   Genes: WP_003537963.1

7. Chorismate synthase, EC 4.2.3.5
   5-O-(1-Carboxyvinyl)-3-phosphoshikimate → Chorismate + Phosphate  (cytosol)
   Genes: aroC [WP_003537964_1]

8. Anthranilate synthase, EC 4.1.3.27
   Chorismate + L-Glutamine → Anthranilate + L-Glutamate + H+ + Pyruvate  (cytosol)
   Genes: I6I62_RS02590 [WP_003536515_1] or WP_040434374.1 or (I6I62_RS02590 [WP_003536515_1] and WP_008791408.1)

9. Anthranilate phosphoribosyltransferase, EC 2.4.2.18
   Anthranilate + 5-Phospho-alpha-D-ribose 1-diphosphate → Diphosphate + N-(5-Phospho-D-ribosyl)anthranilate  (cytosol)
   Genes: I6I62_RS02590 [WP_003536515_1] or trpD [WP_003536516_1]

10. Phosphoribosylanthranilate isomerase (irreversible), EC 5.3.1.24
   N-(5-Phospho-D-ribosyl)anthranilate → 1-(2-Carboxyphenylamino)-1-deoxy-D-ribulose 5-phosphate  (cytosol)
   Genes: WP_003536520.1

11. Indole-3-glycerol-phosphate synthase, EC 4.1.1.48
   1-(2-Carboxyphenylamino)-1-deoxy-D-ribulose 5-phosphate + H+ → C'-(3-Indolyl)-glycerol 3-phosphate + CO2 + H2O  (cytosol)
   Genes: trpC [WP_003536518_1]

12. Tryptophan synthase (indoleglycerol phosphate), EC 4.2.1.20
   C'-(3-Indolyl)-glycerol 3-phosphate + L-Serine → Glyceraldehyde 3-phosphate + H2O + L-Tryptophan  (cytosol)
   Genes: trpB [WP_003536521_1] and trpA [WP_003536523_1]

13. Tryptophan synthase (indoleglycerol phosphate), EC 4.2.1.20
   C'-(3-Indolyl)-glycerol 3-phosphate → Glyceraldehyde 3-phosphate + Indole  (cytosol)
   Genes: trpA [WP_003536523_1]

14. Tryptophan synthase (indole), EC 4.2.1.20
   Indole + L-Serine → H2O + L-Tryptophan  (cytosol)
   Genes: trpB [WP_003536521_1]

15. Phenylalanine transaminase, EC 2.6.1.9
   2-Oxoglutarate + L-Phenylalanine ⇌ L-Glutamate + Phenylpyruvate  (cytosol)
   Genes: I6I62_RS08205 [WP_003534445_1] or I6I62_RS11730 [WP_003534896_1] or I6I62_RS01065 [WP_003536105_1] or I6I62_RS16305 [WP_003537082_1] or I6I62_RS06045 [WP_003538176_1]

16. Tyrosine transaminase, EC 2.6.1.1, 2.6.1.5, 2.6.1.57
   2-Oxoglutarate + L-Tyrosine ⇌ 3-(4-Hydroxyphenyl)pyruvate + L-Glutamate  (cytosol)
   Genes: I6I62_RS08205 [WP_003534445_1] or I6I62_RS11730 [WP_003534896_1] or I6I62_RS16305 [WP_003537082_1] or I6I62_RS06045 [WP_003538176_1]

17. Chorismate mutase, EC 5.4.99.5
   Chorismate → Prephenate  (cytosol)
   Genes: aroF [WP_003537961_1] or WP_003537965.1

18. Prephenate dehydrogenase, EC 1.3.1.12
   Nicotinamide adenine dinucleotide + Prephenate → 3-(4-Hydroxyphenyl)pyruvate + CO2 + Nicotinamide adenine dinucleotide - reduced  (cytosol)
   Genes: I6I62_RS03535 [WP_003536783_1]

19. Prephenate dehydratase, EC 4.2.1.91
   H+ + Prephenate → CO2 + H2O + Phenylpyruvate  (cytosol)
   Genes: WP_003537965.1

Subsystem: Tyrosine, Tryptophan, and Phenylalanine Metabolism